One subsystem of S58_minglc_871_04-11-2021 (andreas-wagner-uzh/community-assembly-2022), a genome-scale metabolic model of an organism or community that the file does not name: 3 reactions.
The model file names no subsystems; reactions are grouped by the subsystem or pathway that their identifiers have in BiGG, VMH, KEGG or MetaCyc, so a group may be only a fragment of its pathway.

reaction | equation | compartment | EC | gene rule | PMID
3-Hydroxybenzyl-alcohol:NADP+ oxidoreductase | NADP + 3-Hydroxybenzyl alcohol => NADPH + H+ + 3-Hydroxybenzaldehyde | cytosol | - | - | -
4-Hydroxybenzaldehyde:NADP+ oxidoreductase | H2O + NADP + p-Hydroxybenzaldehyde <=> NADPH + H+ + 4hbz | cytosol | - | - | -
benzaldehyde:NADP+ oxidoreductase | H2O + NADP + Benzaldehyde => NADPH + H+ + Benzoate | cytosol | - | - | -

Subsystem: Toluene degradation